One subsystem of AGORA2 Clostridioides difficile 002 P50 2011, a genome-scale metabolic model of Clostridioides difficile 002 P50 2011, version 2.01: 11 reactions and 14 genes.

1. acetyl-CoA C-acyltransferase (butanoyl-CoA) (r), EC 2.3.1.16
   Acetyl-CoA + Butanoyl-CoA <-> 3-Oxohexanoyl-CoA + CoA  (cytosol)
   Genes: HMPREF1122_RS03975 or (HMPREF1122_RS03975 or WP_003427062.1 or WP_021387742.1 or HMPREF1122_RS08355 or HMPREF1122_RS13890)
   MetaNetX MNXR343

2. acetyl-CoA C-acyltransferase (hexanoyl-CoA) (r), EC 2.3.1.16
   Acetyl-CoA + Hexanoyl-CoA (n-C6:0CoA) <-> 3-Oxooctanoyl-CoA + CoA  (cytosol)
   Genes: HMPREF1122_RS03975
   MetaNetX MNXR344

3. acetyl-CoA C-acyltransferase (octanoyl-CoA) (r), EC 2.3.1.16
   Acetyl-CoA + Octanoyl-CoA (n-C8:0CoA) <-> 3-Oxodecanoyl-CoA + CoA  (cytosol)
   Genes: HMPREF1122_RS03975
   MetaNetX MNXR345

4. acetyl-CoA C-acyltransferase (decanoyl-CoA) (r), EC 2.3.1.16
   Acetyl-CoA + Decanoyl-CoA (n-C10:0CoA) <-> 3-Oxododecanoyl-CoA + CoA  (cytosol)
   Genes: HMPREF1122_RS03975
   MetaNetX MNXR346

5. acetyl-CoA C-acyltransferase (dodecanoyl-CoA) (r), EC 2.3.1.16
   Acetyl-CoA + Dodecanoyl-CoA (n-C12:0CoA) <-> 3-Oxotetradecanoyl-CoA + CoA  (cytosol)
   Genes: HMPREF1122_RS03975
   MetaNetX MNXR347

6. acetyl-CoA C-acyltransferase (tetradecanoyl-CoA) (r), EC 2.3.1.16
   Acetyl-CoA + Tetradecanoyl-CoA (n-C14:0CoA) <-> 3-oxopalmitoyl-CoA(4-) + CoA  (cytosol)
   Genes: HMPREF1122_RS03975
   MetaNetX MNXR348

7. Acetyl Coenzyme A Acp Transacylase, EC 2.3.1.38
   acyl carrier protein + Acetyl-CoA <-> Acetyl-ACP + CoA  (cytosol)
   Genes: HMPREF1122_RS08850 and HMPREF1122_RS08875
   MetaNetX MNXR35617

8. acetyl-[acyl-carrier-protein]: malonateS-[acyl-carrier-protein]transferase
   Malonate + Acetyl-ACP <-> Acetate + Malonyl-[acyl-carrier protein]  (cytosol)
   Genes: WP_003425539.1

9. Malonyl Coenzyme A-Acp Transacylase, EC 2.3.1.85
   acyl carrier protein + Malonyl-CoA <-> CoA + Malonyl-[acyl-carrier protein]  (cytosol)
   Genes: HMPREF1122_RS08860 or WP_003428444.1
   MetaNetX MNXR35619

10. (S)-3-Hydroxybutanoyl-CoA:NADP+ oxidoreductase
   3-Hydroxybutanoyl-CoA + NADP+ <-> Acetoacetyl-CoA + 2 H+ + NADPH  (cytosol)
   Genes: HMPREF1122_RS08350 or WP_003428570.1

11. (5-Glutamyl)-Peptide:Amino-Acid 5-Glutamyltransferase Arachidonic Acid Metabolism, EC 3.4.19.14
   H2O + leukotriene C4(2-) <-> L-glutamate + Leukotriene D4  (cytosol)
   Genes: WP_003430222.1 or KNZ77_RS11545 [WP_003416871.1]
   MetaNetX MNXR100134

Genes: WP_003425539.1, HMPREF1122_RS03975, WP_003427062.1, WP_021387742.1, HMPREF1122_RS08355, HMPREF1122_RS13890, HMPREF1122_RS08850, HMPREF1122_RS08875, HMPREF1122_RS08350, WP_003428570.1, HMPREF1122_RS08860, WP_003428444.1, WP_003430222.1, KNZ77_RS11545

Subsystem: Fatty acid oxidation